De Novo Triacylglycerol Biosynthesis TG(15:0/20:4(5Z,8Z,11Z,14Z)/20:4(8Z,11Z,14Z,17Z)) (SMP0065045, PW066055)

Organism: Mus musculus
Category: Metabolite Pathway / Metabolic
Propagated by homology from SMP0017376

Reactions and transport
1. NADH + Dihydroxyacetone phosphate + Hydrogen Ion => NAD + Glycerol 3-phosphate; catalyst: Glycerol-3-phosphate dehydrogenase [NAD(+)], cytoplasmic (Gpd1)
2. Pentadecanoyl-CoA + Glycerol 3-phosphate => Coenzyme A + LPA(15:0/0:0); catalyst: Glycerol-3-phosphate acyltransferase 1, mitochondrial (Gpam)
3. Transport: LPA(15:0/0:0) [Mitochondrial Outer Membrane] => LPA(15:0/0:0) [Endoplasmic Reticulum Membrane]
4. Arachidonyl-CoA + LPA(15:0/0:0) => Coenzyme A + PA(15:0/20:4(5Z,8Z,11Z,14Z)); catalyst: 1-acyl-sn-glycerol-3-phosphate acyltransferase beta (Agpat2)
5. Water + PA(15:0/20:4(5Z,8Z,11Z,14Z)) => DG(15:0/20:4(5Z,8Z,11Z,14Z)/0:0) + Phosphate; catalyst: Phosphatidate phosphatase LPIN1 (Lpin1)
6. DG(15:0/20:4(5Z,8Z,11Z,14Z)/0:0) + Eicosatetraenoyl-CoA => Coenzyme A + TG(15:0/20:4(5Z,8Z,11Z,14Z)/20:4(8Z,11Z,14Z,17Z)); catalyst: Diacylglycerol O-acyltransferase 1 (Dgat1)

Linked pathways
Glycolysis via Dihydroxyacetone phosphate

Proteins
Diacylglycerol O-acyltransferase 1 (Dgat1, Q9Z2A7); Glycerol-3-phosphate acyltransferase 1, mitochondrial (Gpam, Q61586); Phosphatidate phosphatase LPIN1 (Lpin1, Q91ZP3); 1-acyl-sn-glycerol-3-phosphate acyltransferase beta (Agpat2, Q8K3K7); Glycerol-3-phosphate dehydrogenase [NAD(+)], cytoplasmic (Gpd1, P13707)

Metabolites
Arachidonyl-CoA; Coenzyme A; DG(15:0/20:4(5Z,8Z,11Z,14Z)/0:0); Dihydroxyacetone phosphate; Eicosatetraenoyl-CoA; Glycerol 3-phosphate; Hydrogen Ion; LPA(15:0/0:0); NAD; NADH; PA(15:0/20:4(5Z,8Z,11Z,14Z)); Pentadecanoyl-CoA; Phosphate; TG(15:0/20:4(5Z,8Z,11Z,14Z)/20:4(8Z,11Z,14Z,17Z)); Water

Description
A triglyceride (TG, triacylglycerol, TAG, or triacylglyceride) is an ester derived from glycerol and three fatty acids. Triglycerides are the main constituents of body fat in humans and other animals, as well as vegetable fat. They are also present in the blood to enable the bidirectional transference of adipose fat and blood glucose from the liver, and are a major component of human skin oils (Wikipedia). De novo biosynthesis of triglycerides is also known as the phosphatidic acid pathway, and it is mainly associated with the liver and adipose tissue. All membrane-localized enzymes are coloured dark green in the image. First, dihydroxyacetone phosphate (or glycerone phosphate) from glycolysis is used by the cytosolic enzyme glycerol-3-phosphate dehydrogenase [NAD(+)] to synthesize sn-glycerol 3-phosphate. Second, the mitochondrial outer membrane enzyme glycerol-3-phosphate acyltransferase esterifies an acyl-group to the sn-1 position of sn-glycerol 3-phosphate to form 1-acyl-sn-glycerol 3-phosphate (lysophosphatidic acid or LPA). The next three steps are localized to the endoplasmic reticulum membrane. The enzyme 1-acyl-sn-glycerol-3-phosphate acyltransferase converts LPA into phosphatidic acid (1,2-diacyl-sn-glycerol 3-phosphate) by esterifying an acyl-group to the sn-2 position of the glycerol backbone. Next, magnesium-dependent phosphatidate phosphatase catalyzes the conversion of phosphatidic acid into diacylglycerol. Last, the enzyme diacylglycerol O-acyltransferase synthesizes triacylglycerol from diacylglycerol and a fatty acyl-CoA.

References
PMID 8944226, PMID 3027100, PMID 3755721, PMID 3015943, PMID 11792863, PMID 11138012, PMID 16141072